One subsystem of lane122s000601_bin.9.p (franciscozorrilla/soil_auxo), a genome-scale metabolic model of an organism or community that the file does not name: 3 reactions and 3 genes.
The model file names no subsystems; reactions are grouped by the subsystem or pathway that their identifiers have in BiGG, VMH, KEGG or MetaCyc, so a group may be only a fragment of its pathway.

1. Cytochrome-c oxidase (2 protons translocated) periplasm, EC 1.9.3.1
   2 Ferrocytochrome C [cytosol] + 4 H+ [cytosol] + 0.5 O2 [cytosol] -> 2 Ferricytochrome c [cytosol] + H2O [cytosol] + 2 H+ [periplasm]
   MetaNetX MNXR138189

2. Menaquinone cytochrome oxidoreductase (periplasmic) 3 proton translocated / 2e-
   2 Ferricytochrome c [cytosol] + H+ [cytosol] + Menaquinol 8 [cytosol] -> 2 Ferrocytochrome C [cytosol] + 3 H+ [periplasm] + Menaquinone 8 [cytosol]
   Genes: NODE_100_length_3398_cov_1_887986_1
   MetaNetX MNXR138201

3. Menaquinone:FAD oxidoreductase
   Flavin adenine dinucleotide reduced + Menaquinone 8 -> Flavin adenine dinucleotide oxidized + Menaquinol 8  (cytosol)
   Genes: NODE_83_length_3627_cov_1_785634_2 or NODE_83_length_3627_cov_1_785634_3 or (NODE_83_length_3627_cov_1_785634_2 and NODE_83_length_3627_cov_1_785634_3)
   MetaNetX MNXR99213

Subsystem: Energy Metabolism